Carotenoid biosynthesis - Rhodothermus marinus SG0.5JP17-172
KEGG pathway rmg00906
Organism: Rhodothermus marinus SG0.5JP17-172 (Prokaryotes > Bacteria > Rhodothermota > Rhodothermus)
Derived from the reference map by orthology, which does not show that the pathway is active here.
Class: Metabolism > Metabolism of terpenoids and polyketides

[Reactions]
  Geranylgeranyl diphosphate => Prephytoene diphosphate. 2 Geranylgeranyl diphosphate <=> Diphosphate + Prephytoene diphosphate (R02065, EC 2.5.1.32). Catalysed by 15-cis-phytoene synthase: Rhom172_1311.
  Prephytoene diphosphate => 15-cis-Phytoene. Prephytoene diphosphate <=> Diphosphate + 15-cis-Phytoene (R04218, EC 2.5.1.32). Catalysed by 15-cis-phytoene synthase: Rhom172_1311.
  Prephytoene diphosphate => 15-cis-Phytoene. Prephytoene diphosphate <=> all-trans-Phytoene + Diphosphate (R07270, EC 2.5.1.32). Catalysed by 15-cis-phytoene synthase: Rhom172_1311.
